SRR9220478.asm1 (Gibbons-Lab/2021_microbiome_course_data): Metabolite Repair
Organism: an organism or community that the file does not name
8 reactions and 2 genes.
The model file names no subsystems; reactions are grouped by the subsystem or pathway that their identifiers have in BiGG, VMH, KEGG or MetaCyc, so a group may be only a fragment of its pathway.

1. NADH hydratase (NADHHR)
   H2O + NADH -> (R)-NADHX  (cytosol)
   Genes: k141_8_133 (can also be spontaneous)

2. NADHX epimerase (NADHXE)
   Adenosine 5'-(3-{5-[(2S)-5-carbamoyl-2-hydroxy-3,4-dihydropyridin-1-yl]-5-deoxy-?-D-ribofuranosyl} dihydrogen diphosphate) <-> (R)-NADHX  (cytosol)
   Genes: k141_27_6

3. NADH hydratase (NADHHS)
   H2O + NADH -> Adenosine 5'-(3-{5-[(2S)-5-carbamoyl-2-hydroxy-3,4-dihydropyridin-1-yl]-5-deoxy-?-D-ribofuranosyl} dihydrogen diphosphate)  (cytosol)
   Genes: k141_8_133 (can also be spontaneous)

4. NADHX dehydratase (NADHXD)
   ADP + Adenosine 5'-(3-{5-[(2S)-5-carbamoyl-2-hydroxy-3,4-dihydropyridin-1-yl]-5-deoxy-?-D-ribofuranosyl} dihydrogen diphosphate) -> AMP + H+ + NADH + Phosphate  (cytosol)
   Genes: k141_27_6

5. NADPH hydratase (NADPHHR)
   H2O + NADPH -> (R)-NADPHX  (cytosol)
   Genes: k141_8_133 (can also be spontaneous)

6. NADPHX epimerase (NADPHXE)
   (R)-NADPHX <-> (S)-NADPHX  (cytosol)
   Genes: k141_27_6

7. NADPHX dehydratase (NADPHXD)
   ADP + (S)-NADPHX -> AMP + H+ + NADPH + Phosphate  (cytosol)
   Genes: k141_27_6

8. NADPH hydratase (NADPHHS)
   H2O + NADPH -> (S)-NADPHX  (cytosol)
   Genes: k141_8_133 (can also be spontaneous)

Genes: k141_8_133, k141_27_6